# Cardiolipin Biosynthesis CL(16:0/16:0/i-20:0/i-21:0) (SMP0301610)

Organism: Mus musculus
Category: Metabolite Pathway / Metabolic

## Description
Cardiolipin (CL) is an important component of the inner mitochondrial membrane where it constitutes about 20% of the total lipid composition. It is essential for the optimal function of numerous enzymes that are involved in mitochondrial energy metabolism (Wikipedia). Cardiolipin biosynthesis occurs mainly in the mitochondria, but there also exists an alternative synthesis route for CDP-diacylglycerol that takes place in the endoplasmic reticulum. This second route may supplement this pathway. All membrane-localized enzymes are coloured dark green in the image. First, dihydroxyacetone phosphate (or glycerone phosphate) from glycolysis is used by the cytosolic enzyme glycerol-3-phosphate dehydrogenase [NAD(+)] to synthesize sn-glycerol 3-phosphate. Second, the mitochondrial outer membrane enzyme glycerol-3-phosphate acyltransferase esterifies an acyl-group to the sn-1 position of sn-glycerol 3-phosphate to form 1-acyl-sn-glycerol 3-phosphate (lysophosphatidic acid or LPA). Third, the enzyme 1-acyl-sn-glycerol-3-phosphate acyltransferase converts LPA into phosphatidic acid (PA or 1,2-diacyl-sn-glycerol 3-phosphate) by esterifying an acyl-group to the sn-2 position of the glycerol backbone. PA is then transferred to the inner mitochondrial membrane to continue cardiolipin synthesis. Fourth, magnesium-dependent phosphatidate cytidylyltransferase catalyzes the conversion of PA into CDP-diacylglycerol. Fifth, CDP-diacylglycerol--glycerol-3-phosphate 3-phosphatidyltransferase synthesizes phosphatidylglycerophosphate (PGP). Sixth, phosphatidylglycerophosphatase and protein-tyrosine phosphatase dephosphorylates PGP to form phosphatidylglycerol (PG). Last, cardiolipin synthase catalyzes the synthesis of cardiolipin by transferring a phosphatidyl group from a second CDP-diacylglycerol to PG. It requires a divalent metal cation cofactor.

## Reactions among these elements
1. Dihydroxyacetone phosphate + NADH => Glycerol 3-phosphate + NAD; enzyme: Glycerol-3-phosphate dehydrogenase [NAD(+)], cytoplasmic (Gpd1)

## Proteins
Glycerol-3-phosphate dehydrogenase [NAD(+)], cytoplasmic (Gpd1, P13707); Glycerol-3-phosphate dehydrogenase [NAD(+)], cytoplasmic (Gpd1, Q5DTS5); 1-Acyl-sn-glycerol-3-phosphate acyltransferase epsilon (Agpat5, Q9D1E8); 1-acyl-sn-glycerol-3-phosphate acyltransferase epsilon (Agpat5, Q8CGN6); Phosphatidate cytidylyltransferase 2 (Cds2, Q99L43); Phosphatidate cytidylyltransferase 2 (Cds2, Q6NSU1); CDP-diacylglycerol--glycerol-3-phosphate 3-phosphatidyltransferase, mitochondrial (Pgs1, Q8BHF7); CDP-diacylglycerol--glycerol-3-phosphate 3-phosphatidyltransferase, mitochondrial (Pgs1, Q8R4R7); Phosphatidylglycerophosphatase and protein-tyrosine phosphatase 1 (Ptpmt1, Q66GT5); Phosphatidylglycerophosphatase and protein-tyrosine phosphatase 1 (Ptpmt1, Q9D622); Glycerol-3-phosphate acyltransferase; Cardiolipin synthase

## Genes in the diagram
Gpam, Crls1

## Metabolites
CDP-DG(14:0/14:0); CDP-DG(16:0/14:0); Coenzyme A; Cytidine monophosphate; Cytidine triphosphate; Dihydroxyacetone phosphate; Glycerol 3-phosphate; Hydrogen Ion; LysoPA(16:0/0:0); NAD; NADH; Oleoyl-CoA; PA(16:0/14:0); PG(16:0/16:0); PGP(16:0/14:0); Phosphate; Pyrophosphate; Tetradecanoyl-CoA ; Water

## References
PMID 3027100, PMID 3755721, PMID 3015943, PMID 1721057, PMID 16682971, PMID 16141072